De Novo Triacylglycerol Biosynthesis TG(a-21:0/14:0/i-17:0) (SMP0106719, PW107760)

Organism: Rattus norvegicus
Category: Metabolic

Reactions and transport:
1. NADH + Dihydroxyacetone phosphate + Hydrogen Ion => NAD + Glycerol 3-phosphate; enzyme: Glycerol-3-phosphate dehydrogenase [NAD(+)], cytoplasmic (Gpd1l)
2. Anteisoheneicosanoyl-CoA + Glycerol 3-phosphate => Coenzyme A + LPA(a-21:0/0:0); enzyme: Glycerol-3-phosphate acyltransferase 2, mitochondrial (Gpat2)
3. Transport: LPA(a-21:0/0:0) [Mitochondrial Outer Membrane] => LPA(a-21:0/0:0) [Endoplasmic Reticulum Membrane]
4. LPA(a-21:0/0:0) + Tetradecanoyl-CoA => Coenzyme A + PA(a-21:0/14:0); enzyme: 1-acylglycerol-3-phosphate O-acyltransferase 1
5. Water + PA(a-21:0/14:0) => DG(a-21:0/14:0/0:0) + Phosphate; enzyme: Lipin 2
6. DG(a-21:0/14:0/0:0) + Isoheptadecanoyl-CoA => Coenzyme A + TG(a-21:0/14:0/i-17:0); enzyme: Diacylglycerol O-acyltransferase (Dgat1)

Linked pathways:
Glycolysis via Dihydroxyacetone phosphate

Proteins:
Glycerol-3-phosphate dehydrogenase [NAD(+)] (Gpd1l, D3ZAP9); Glycerol-3-phosphate acyltransferase 2, mitochondrial (Gpat2, D3ZI76); 1-acylglycerol-3-phosphate O-acyltransferase 1; Lipin 2; Diacylglycerol O-acyltransferase 1 (Dgat1, Q9ERM3)

Metabolites:
Anteisoheneicosanoyl-CoA; Coenzyme A; DG(a-21:0/14:0/0:0); Dihydroxyacetone phosphate; Glycerol 3-phosphate; Hydrogen Ion; Isoheptadecanoyl-CoA; LPA(a-21:0/0:0); NAD; NADH; PA(a-21:0/14:0); Phosphate; TG(a-21:0/14:0/i-17:0); Tetradecanoyl-CoA; Water

Summary:
A triglyceride (TG, triacylglycerol, TAG, or triacylglyceride) is an ester derived from glycerol and three fatty acids. Triglycerides are the main constituents of body fat in humans and other animals, as well as vegetable fat. They are also present in the blood to enable the bidirectional transference of adipose fat and blood glucose from the liver, and are a major component of human skin oils (Wikipedia). De novo biosynthesis of triglycerides is also known as the phosphatidic acid pathway, and it is mainly associated with the liver and adipose tissue. All membrane-localized enzymes are coloured dark green in the image. First, dihydroxyacetone phosphate (or glycerone phosphate) from glycolysis is used by the cytosolic enzyme glycerol-3-phosphate dehydrogenase [NAD(+)] to synthesize sn-glycerol 3-phosphate. Second, the mitochondrial outer membrane enzyme glycerol-3-phosphate acyltransferase esterifies an acyl-group to the sn-1 position of sn-glycerol 3-phosphate to form 1-acyl-sn-glycerol 3-phosphate (lysophosphatidic acid or LPA). The next three steps are localized to the endoplasmic reticulum membrane. The enzyme 1-acyl-sn-glycerol-3-phosphate acyltransferase converts LPA into phosphatidic acid (1,2-diacyl-sn-glycerol 3-phosphate) by esterifying an acyl-group to the sn-2 position of the glycerol backbone. Next, magnesium-dependent phosphatidate phosphatase catalyzes the conversion of phosphatidic acid into diacylglycerol. Last, the enzyme diacylglycerol O-acyltransferase synthesizes triacylglycerol from diacylglycerol and a fatty acyl-CoA.